Path2Models BMID000000140359: Lysine degradation
Organism: Clostridium botulinum (strain Hall / ATCC 3502 / NCTC 13319 / Type A)
6 reactions and 6 genes.
The model assigns no subsystems; reactions are grouped by the KEGG pathway of their KEGG reaction, so a group may be only a fragment of its pathway. Arrows are two-way because the pipeline did not curate directions.

reaction | equation | compartment | EC | gene rule | PMID
Acetyl-CoA:acetyl-CoA C-acetyltransferase | CoA + acetoacetyl-CoA(4-) <-> 2 acetyl-CoA(4-) | intracellular | 2.3.1.16, 2.3.1.9 | CLC_3110 | -
L-2-aminoadipate:2-oxoglutarate aminotransferase | 2-oxoglutarate + L-2-aminoadipate <-> 2-oxoadipate(2-) + L-glutamate | intracellular | 2.6.1.39 | CLC_1744 | -
(S)-3-Hydroxybutanoyl-CoA hydro-lyase | H2O + crotonoyl-CoA(4-) <-> (S)-3-hydroxybutanoyl-CoA(4-) | intracellular | 4.2.1.-, 4.2.1.116, 4.2.1.17, 4.2.1.55 | CLC_3112 | -
(S)-3-Hydroxybutanoyl-CoA:NAD+ oxidoreductase | H(+) + NADH(2-) + acetoacetyl-CoA(4-) <-> (S)-3-hydroxybutanoyl-CoA(4-) + NAD(+) | intracellular | 1.1.1.157, 1.1.1.211, 1.1.1.35 | CLC_3111 | -
4-Trimethylammoniobutanal:NAD+ 1-oxidoreductase | H2O + NAD(+) + 4-trimethylammoniobutanal <-> 2 H(+) + NADH(2-) + 4-(trimethylammonio)butanoate | intracellular | 1.2.1.3, 1.2.1.47 | CLC_1151 | -
Butanoyl-CoA:(acceptor) 2,3-oxidoreductase | H(+) + NADH(2-) + crotonoyl-CoA(4-) <-> butanoyl-CoA + NAD(+) | intracellular | 1.3.1.44, 1.3.8.1, 1.3.99.2 | CLC_3109 | -

Genes: CLC_3110, CLC_1744, CLC_1151, CLC_3109, CLC_3112, CLC_3111